Fructose and mannose metabolism in Enterobacter cloacae
Subsystem of Enterobacter_cloacae (RamanLab/Metabolic-Modelling-of-the-ISS-Microbiome), a genome-scale metabolic model of Enterobacter cloacae. It holds 3 reactions and 3 genes.
The model file names no subsystems; reactions are grouped by the subsystem or pathway that their identifiers have in BiGG, VMH, KEGG or MetaCyc, so a group may be only a fragment of its pathway.

- GDP-mannose => H2O + GDP-4-dehydro-D-rhamnose in the cytosol. GDP-mannose 4,6-hydro-lyase (GDP-4-dehydro-6-deoxy-D-mannose-forming) (EC 4.2.1.47), encoded by B1H42_04535.
- NADP + GDP-L-fucose <=> NADPH + H+ + GDP-4-dehydro-D-rhamnose in the cytosol. GDP-L-fucose:NADP+ 4-oxidoreductase (3,5-epimerizing) (EC 1.1.1.271), encoded by B1H42_04530.
- ATP + D-fructose-1-phosphate <=> ADP + H+ + D-fructose-1,6-bisphosphate in the cytosol. ATP:D-fructose-1-phosphate 6-phosphotransferase (EC 2.7.1.56), encoded by B1H42_05020.

Genes: B1H42_04535, B1H42_05020, B1H42_04530